Aminosugar metabolism in Moraxella catarrhalis 46P47B1
Subsystem of AGORA2 Moraxella catarrhalis 46P47B1, a genome-scale metabolic model of Moraxella catarrhalis 46P47B1, version 2.01. It holds 9 reactions and 10 genes.
Reactions are grouped by the subsystem they have in other AGORA2 strains.

1. N-Acetylneuraminate 9-Phosphate Pyruvate-Lyase (Pyruvate-Phosphorylating) (ACNAM9PL), EC 2.5.1.57
   N-acetyl-D-mannosamine 6-phosphate(2-) + Water + Phosphoenolpyruvate -> N-Acetylneuraminate 9-phosphate + hydrogenphosphate  (cytoplasm)
   Genes: metK
   MetaNetX MNXR95288

2. N-acetylneuraminate synthase (ACNAMS), EC 2.5.1.56, 4.1.3.19
   N-acetyl-D-mannosamine + Water + Phosphoenolpyruvate -> N-acetylneuraminate + hydrogenphosphate  (cytoplasm)
   Genes: metK
   MetaNetX MNXR26433

3. CDPglucose 4,6-hydro-lyase (CDPGHL), EC 4.2.1.45
   CDPglucose -> CDP-4-dehydro-6-deoxy-D-glucose + Water  (cytoplasm)
   Genes: E9M_RS02860 or WP_003658994.1
   MetaNetX MNXR15051

4. UDPglucosamine 4-epimerase (G4E)
   UDP-glucosamine <-> UDP-galactosamine  (cytoplasm)
   Genes: E9M_RS03795

5. Glutamine-Fructose-6-Phosphate Transaminase (GF6PTA), EC 2.6.1.16
   D-Fructose 6-phosphate + L-glutamine -> D-Glucosamine 6-phosphate + L-glutamate  (cytoplasm)
   Genes: 857578.3.813.peg
   MetaNetX MNXR100107

6. UDP-N-Acetylglucosamine Diphosphorylase (UAGDP), EC 2.7.7.23
   N-Acetyl-D-glucosamine 1-phosphate + proton + UTP -> Diphosphate + UDP-N-acetyl-alpha-D-glucosamine(2-)  (cytoplasm)
   Genes: 857578.3.1286_5_4.peg
   MetaNetX MNXR105033

7. UDP-N-Acetylglucosamine 4-Epimerase (UAG4E), EC 5.1.3.7
   UDP-N-acetyl-alpha-D-glucosamine(2-) <-> UDP-N-acetyl-D-galactosamine(2-)  (cytoplasm)
   Genes: E9M_RS03795
   MetaNetX MNXR55978

8. UDP-N-acetylglucosamine acyltransferase (UAGAAT), EC 2.3.1.129
   (R)-3-Hydroxytetradecanoyl-[acyl-carrier protein] + UDP-N-acetyl-alpha-D-glucosamine(2-) <-> acyl carrier protein + UDP-3-O-(3-hydroxytetradecanoyl)-N-acetylglucosamine  (cytoplasm)
   Genes: E9M_RS02155 or lpxA
   MetaNetX MNXR38095

9. UDP-N-acetylglucosamine 1-carboxyvinyltransferase (EC 2.5.1.7) (UAGCVT_r)
   Phosphoenolpyruvate + UDP-N-acetyl-alpha-D-glucosamine(2-) <-> hydrogenphosphate + UDP-N-acetyl-3-O-(1-carboxyvinyl)-D-glucosamine  (cytoplasm)
   Genes: E9M_RS00630 or murA
   MetaNetX MNXR55980

Genes: metK, E9M_RS02860, WP_003658994.1, E9M_RS03795, 857578.3.813.peg, E9M_RS02155, lpxA, E9M_RS00630, murA, 857578.3.1286_5_4.peg